One subsystem of AGORA 1.03 Bacteroides sp. 2_2_4, a genome-scale metabolic model of Bacteroides sp. 2_2_4: 3 reactions and 10 genes.

1. Acetyl Coenzyme A Carboxylase, EC 6.4.1.2
   Acetyl-CoA + ATP + Bicarbonate → ADP + H+ + Malonyl-CoA + phosphate  (cytosol)
   Genes: 469590.5.peg.1623 or 469590.5.peg.3348 or 469590.5.peg.505

2. Malonyl Coenzyme A-Acp Transacylase, EC 2.3.1.-, 2.3.1.0, 2.3.1.39
   acyl carrier protein + Malonyl-CoA ⇌ CoA + Malonyl-[acyl-carrier protein]  (cytosol)
   Genes: 469590.5.peg.4561

3. Acetyl Coenzyme A Acp Transacylase, EC 2.3.1.-, 2.3.1.179, 2.3.1.180
   acyl carrier protein + Acetyl-CoA ⇌ Acetyl-ACP + CoA  (cytosol)
   Genes: (469590.5.peg.1213 and 469590.5.peg.2315 and 469590.5.peg.3942 and 469590.5.peg.4060 and 469590.5.peg.4062) or (469590.5.peg.1213 and 469590.5.peg.2798) or (469590.5.peg.2315 and 469590.5.peg.2798) or (469590.5.peg.2315 and 469590.5.peg.4062) or (469590.5.peg.2798 and 469590.5.peg.3942) or (469590.5.peg.3942 and 469590.5.peg.4062)

Subsystem: Fatty acid oxidation